# Nitrogen cycle - Pelagerythrobacter marinus
KEGG pathway pmas01310
Organism: Pelagerythrobacter marinus (Prokaryotes > Bacteria > Alphaproteobacteria > Pelagerythrobacter)
Derived from the reference map by orthology, which does not show that the pathway is active here.
Only part of this genome's gene assignments is listed here.
Class: Pathway map

[Reactions]
  Nitrite => Ammonia. Ammonia + 3 NAD+ + 2 H2O <=> Nitrite + 3 NADH + 3 H+ (R00787, EC 1.7.1.4). Catalysed by nitrite reductase [NAD(P)H] small subunit: nirD (NCF86_02820); nitrite reductase [NAD(P)H] large subunit: nirB (NCF86_02825).

[Modules complete in this genome]
  Assimilatory nitrate reduction, nitrate => ammonia (M00531)
